SRR9220721.asm1 (Gibbons-Lab/2021_microbiome_course_data): Alternate Carbon source
Organism: an organism or community that the file does not name
3 reactions and 5 genes.
The model file names no subsystems; reactions are grouped by the subsystem or pathway that their identifiers have in BiGG, VMH, KEGG or MetaCyc, so a group may be only a fragment of its pathway.

reaction | equation | compartment | EC | gene rule | PMID
GALAMPTSpp: D Galactosamine transport via PEPPyr  periplasm | D Galactosamine C6H13NO5 [periplasm] + Phosphoenolpyruvate [cytosol] -> D Galactosamine 6 phosphate C6H14NO8P [cytosol] + Pyruvate [cytosol] | several | - | k141_122_121 and k141_122_126 and k141_122_127 | -
GALAM6PISO: N Acetyl D Galactosamine 6 phosphate isomerase | D Galactosamine 6 phosphate C6H14NO8P + H2O -> Ammonium + D-Tagatose 6-phosphate | cytosol | 5.3.1.- | k141_122_128 | -
RAFHpp: Raffinose hydrolase | H2O + Raffinose -> D-Fructose + Melibiose | periplasm | 3.2.1.26 | k141_160_126 | -